iCN718 strain model 470.2671: Phenylalanine metabolism
Organism: Acinetobacter baumannii strain 470.2671
11 reactions and 27 genes.

1. Phenylalanine transaminase, EC 2.6.1.1, 2.6.1.5, 2.6.1.57
   2-Oxoglutarate + L-Phenylalanine <-> L-Glutamate + Phenylpyruvate  (cytosol)
   Genes: ABAYE0951 or ABAYE3130 or ABAYE3795

2. Phenylpyruvate:oxygen oxidoreductase (hydroxylating,decarboxylating), EC 1.13.11.27
   O2 + Phenylpyruvate -> 2-Hydroxyphenylacetate + CO2  (cytosol)
   Genes: ABAYE0064

3. FLAVO3
   2-Hydroxyphenylacetate <-> 3-4-Dihydroxyphenylacetate  (cytosol)
   Genes: ABAYE0129 or ABAYE0435 or ABAYE2606 or ABAYE2614

4. N-Benzoylglycine amidohydrolase, EC 3.5.1.32
   N-Benzoylglycine + H2O <-> Benzoate + Glycine  (cytosol)
   Genes: ABAYE3086

5. GCN5
   CoA + Phenylacetylglycine <-> Glycine + Phenylacetyl-CoA  (cytosol)
   Genes: ABAYE0497 or ABAYE0625 or ABAYE1513 or ABAYE1675 or ABAYE1715 or ABAYE2153 or ABAYE2367 or ABAYE2457 or ABAYE2483 or ABAYE3572 or ABAYE3588 or ABAYE3697

6. Phenylacetate-CoA ligase, EC 6.2.1.30
   ATP C10H12N5O13P3 + CoA + Phenylacetic acid <-> AMP C10H12N5O7P + Phenylacetyl-CoA + Diphosphate  (cytosol)
   Genes: ABAYE2366

7. AOP
   L-Phenylalanine <-> 2 Phenylacetamide C8H9NO  (cytosol)
   Genes: ABAYE0619

8. Amidase, EC 3.5.1.11, 3.5.1.4
   H2O + 2 Phenylacetamide C8H9NO <-> Ammonium + Phenylacetic acid  (cytosol)
   Genes: ABAYE1700 or ABAYE2422

9. Aldehyde dehydrogenase (phenylacetaldehyde, NAD), EC 1.2.1.39, 1.2.1.5
   H2O + NAD+ + Phenylacetaldehyde <-> 2 H+ + NADH + Phenylacetic acid  (cytosol)
   Genes: ABAYE1712

10. CAOPTT
   O2 + Phenethylamine <-> Hydrogen peroxide + Ammonium + Phenylacetaldehyde  (cytosol)
   Genes: tynA [ABAYE1710]

11. D Amino acid dehydrogenase  phe D
   FAD + H2O + D-phenylalanine -> FADH2 + Ammonium + Phenylpyruvate  (cytosol)

Genes: ABAYE0951, ABAYE3130, ABAYE3795, ABAYE0064, ABAYE1712, ABAYE3086, ABAYE1700, ABAYE2422, ABAYE2366, ABAYE0619, ABAYE0129, ABAYE0435, ABAYE2606, ABAYE2614, tynA, ABAYE0497, ABAYE0625, ABAYE1513, ABAYE1675, ABAYE1715, ABAYE2153, ABAYE2367, ABAYE2457, ABAYE2483, ABAYE3572, ABAYE3588, ABAYE3697